Lactobacillus agilis strain UMNLA7 (Tjmoutinho/Lactobacillus): Chloroalkane and chloroalkene degradation
Organism: Ligilactobacillus agilis
3 reactions and 4 genes.
The model file names no subsystems; reactions are grouped by the subsystem or pathway that their identifiers have in BiGG, VMH, KEGG or MetaCyc, so a group may be only a fragment of its pathway.

reaction | equation | compartment | EC | gene rule | PMID
trans-3-Chloro-2-propene-1-ol:NAD+ oxidoreductase | NAD + trans-3-Chloro-2-propene-1-ol ⇌ NADH + H+ + 3-Chloroallyl aldehyde | cytosol | 1.1.1.1 | 1601_._6_._peg_._2106 or 1601_._6_._peg_._745 or 1601_._6_._peg_._976 | -
cis-3-Chloro-2-propene-1-ol:NAD+ oxidoreductase | NAD + cis-3-Chloro-2-propene-1-ol ⇌ NADH + H+ + cis-3-Chloroallyl aldehyde | cytosol | 1.1.1.1 | 1601_._6_._peg_._2106 or 1601_._6_._peg_._745 or 1601_._6_._peg_._976 | -
dichloromethane chloride-lyase (adding H2O; chloride-hydrolysing; formaldehyde-forming) | H2O + Dichloromethane ⇌ Formaldehyde + 2 H+ + 2 Cl- | cytosol | 4.5.1.3 | 1601_._6_._peg_._1728 | -